Phenylalanine, tyrosine and tryptophan biosynthesis in Agathobaculum desmolans (metagenomic species pangenome msp_0952)
Subsystem of Gut microbiome atlas model msp_0952, a genome-scale metabolic model of Agathobaculum desmolans (metagenomic species pangenome msp_0952). It holds 13 reactions.
The model file names no subsystems; reactions are grouped by the subsystem or pathway that their identifiers have in BiGG, VMH, KEGG or MetaCyc, so a group may be only a fragment of its pathway.

1. L-Serine hydro-lyase (adding indoleglycerol-phosphate) (rxn00474), EC 4.2.1.20
   L-Serine + indol => H2O + L-Tryptophan  (cytosol)

2. L-Arogenate hydro-lyase (decarboxylating) (rxn00490), EC 4.2.1.51, 4.2.1.91
   H+ + Pretyrosine => H2O + CO2 + L-Phenylalanine  (cytosol)

3. Phosphoenolpyruvate:D-erythrose-4-phosphate (rxn01332), EC 2.5.1.54, 4.1.2.15
   H2O + Phosphoenolpyruvate + D-Erythrose4-phosphate => Phosphate + H+ + DAHP  (cytosol)

4. 2-Dehydro-3-deoxy-D-arabino-heptonate 7-phosphate phosphate-lyase (rxn02212), EC 4.2.3.4, 4.6.1.3
   DAHP => Phosphate + H+ + 5-Dehydroquinate  (cytosol)

5. 3-Dehydroquinate hydro-lyase (rxn02213), EC 4.2.1.10
   5-Dehydroquinate => H2O + 3-Dehydroshikimate  (cytosol)

6. Shikimate:NADP+ 5-oxidoreductase (rxn01740), EC 1.1.1.25, 1.1.1.282
   NADP + Shikimate <=> NADPH + H+ + 3-Dehydroshikimate  (cytosol)

7. (1S,2R)-1-C-(indol-3-yl)glycerol 3-phosphate (rxn01682), EC 4.1.2.8, 4.2.1.20
   Glyceraldehyde3-phosphate + indol => Indoleglycerol phosphate  (cytosol)

8. ATP:shikimate 3-phosphotransferase (rxn01739), EC 2.7.1.71
   ATP + Shikimate => ADP + 3-phosphoshikimate  (cytosol)

9. Phosphoenolpyruvate:3-phosphoshikimate (rxn02476), EC 2.5.1.19
   Phosphoenolpyruvate + 3-phosphoshikimate <=> Phosphate + H+ + 5-O--1-Carboxyvinyl-3-phosphoshikimate  (cytosol)

10. 5-O-(1-Carboxyvinyl)-3-phosphoshikimate phosphate-lyase (rxn01255), EC 4.2.3.5
   5-O--1-Carboxyvinyl-3-phosphoshikimate => Phosphate + H+ + Chorismate  (cytosol)

11. Chorismate pyruvatemutase (rxn01256), EC 5.4.99.5
   Chorismate => Prephenate  (cytosol)

12. Prephenate hydro-lyase (decarboxylating) (rxn01000), EC 4.2.1.51, 4.2.1.91
   H+ + Prephenate => H2O + CO2 + Phenylpyruvate  (cytosol)

13. Prephenate:NAD+ oxidoreductase(decarboxylating) (rxn01268), EC 1.3.1.12, 1.3.1.43, 1.3.1.52
   NAD + Prephenate => NADH + CO2 + p-hydroxyphenylpyruvate  (cytosol)